Salmonella_enterica_subsp._enterica_serovar_Typhimurium_str._LT2_SEED_model (yw595/SEED): Starch and sucrose metabolism
Organism: Salmonella enterica subsp. enterica serovar Typhimurium str. LT2
14 reactions and 11 genes.
The model file names no subsystems; reactions are grouped by the subsystem or pathway that their identifiers have in BiGG, VMH, KEGG or MetaCyc, so a group may be only a fragment of its pathway.

- H2O + CELB <-> 2 D-Glucose in the cytosol. 1,4-beta-D-Glucan glucohydrolase (EC 3.2.1.74), encoded by peg.3995.
- Maltose + Maltotetraose <-> D-Glucose + Maltopentaose in the cytosol. Amylomaltase (maltotetraose) (EC 2.4.1.25, 2.4.1.8, 3.2.1.20), encoded by peg.3713.
- Maltose + Maltopentaose <-> D-Glucose + Maltohexaose in the cytosol. Amylomaltase (maltopentaose) (EC 2.4.1.25, 2.4.1.8, 3.2.1.20), encoded by peg.3713.
- Maltose + Amylotriose <-> D-Glucose + Maltotetraose in the cytosol. Amylomaltase (maltotriose) (EC 2.4.1.25, 2.4.1.8, 3.2.1.20), encoded by peg.3713.
- H2O + Maltose <-> 2 D-Glucose in the cytosol. alpha-D-Glucoside glucohydrolase (EC 3.2.1.20), encoded by peg.428.
- H2O + TRHL <-> 2 D-Glucose in the cytosol. alpha,alpha-Trehalose glucohydrolase (EC 3.2.1.28), encoded by (peg.3808) or (peg.1895).
- H2O + Trehalose 6-phosphate <-> D-Glucose + D-glucose-6-phosphate in the cytosol. alpha,alpha-Trehalose-6-phosphate phosphoglucohydrolase (EC 3.2.1.93), encoded by peg.4684.
- H2O + Amylotriose <-> D-Glucose + Maltose in the cytosol. Maltodextrin glucosidase (maltotriose) (EC 2.4.1.8, 3.2.1.20), encoded by AUTOCOMPLETION.
- H2O + maltose-6-phosphate <-> D-Glucose + D-glucose-6-phosphate in the cytosol. Maltose-6'-phosphate 6-phosphoglucohydrolase (EC 3.2.1.122), encoded by AUTOCOMPLETION.
- H2O + Trehalose 6-phosphate -> Phosphate + H+ + TRHL in the cytosol. Trehalose-6-phosphate phosphohydrolase (EC 3.1.3.12), encoded by peg.2046.
- H2O + CELB <-> 2 beta-D-Glucose in the cytosol. beta-D-Glucoside glucohydrolase (EC 3.2.1.21), encoded by (peg.3995) or (peg.2292).
- Phosphate + H+ + Sucrose <-> D-Fructose + Glucose-1-phosphate in the cytosol. Sucrose:orthophosphate alpha-D-glucosyltransferase (EC 2.4.1.7), encoded by AUTOCOMPLETION.
- CTP + Glucose-1-phosphate <-> PPi + CDP-glucose in the cytosol. CTP:D-glucose-1-phosphate cytidylyltransferase (EC 2.7.7.33), encoded by peg.2214.
- ATP + Glucose-1-phosphate <-> PPi + ADPglucose in the cytosol. ATP:alpha-D-glucose-1-phosphate adenyltransferase (EC 2.7.7.27), encoded by peg.3738.

Genes: peg.3713, peg.2214, peg.3738, peg.3995, peg.2046, peg.2292, peg.428, peg.3808, peg.1895, peg.4684, AUTOCOMPLETION